Tyrosine metabolism in Rhizobium etli CFN 42
Subsystem of KBase model GCF_000092045.1, a genome-scale metabolic model of Rhizobium etli CFN 42. It holds 5 reactions and 4 genes.
The model file names no subsystems; reactions are grouped by the subsystem or pathway that their identifiers have in BiGG, VMH, KEGG or MetaCyc, so a group may be only a fragment of its pathway.

- 2,4-Dihydroxyhept-2-enedioate => Pyruvate + 4-Oxobutanoate in the cytosol. rxn01203 (EC 4.1.2.-), encoded by RHE_RS11755.
- H+ + L-Tyrosine => CO2 + Tyramine in the cytosol. L-tyrosine carboxy-lyase (tyramine-forming) (EC 4.1.1.25, 4.1.1.28), encoded by RHE_RS13305.
- 2,4-Dihydroxyhept-2-enedioate => H2O + 2-Oxohept-3-enedioate in the cytosol. rxn02883 (EC 4.2.1.-), encoded by RHE_RS11750.
- H+ + 5-Carboxy-2-oxohept-3-enedioate => CO2 + 2-Hydroxyhepta-2,4-dienedioate in the cytosol. 5-Oxopent-3-ene-1,2,5-tricarboxylate carboxy-lyase (EC 4.1.1.68), encoded by RHE_RS00085.
- 2-Hydroxyhepta-2,4-dienedioate => 2-Oxohept-3-enedioate in the cytosol. rxn02885 (EC 5.3.2.M1, 5.3.3.-), encoded by RHE_RS00085.